PJ (cumbof/muODE): menaquinol-10 biosynthesis
Organism: an organism or community that the file does not name
3 reactions and 1 gene.

reaction | equation | compartment | EC | gene rule | PMID
rxn04674 | S-Adenosyl-L-methionine + Demethylphylloquinone => H+ + S-Adenosyl-homocysteine + Vitamin K1 | cytosol | 2.1.1.163 | CP102285_1_408 | -
S-adenosylmethione:2-demthylmenaquinole methyltransferase (menaquinone 8) | S-Adenosyl-L-methionine + 2-Demethylmenaquinol 8 => H+ + S-Adenosyl-homocysteine + Menaquinol 8 | cytosol | 2.1.1.163 | CP102285_1_408 | -
RXN-9220 | S-Adenosyl-L-methionine + 2-[(2E,6E,10E,14E,18E)-3,7,11,15,19,23-hexamethyltetracosa-2,6,10,14,18,22-hexaen-1-yl]naphthalene-1,4-diol => H+ + S-Adenosyl-homocysteine + Menaquinol6 | cytosol | 2.1.1.163 | CP102285_1_408 | -